Exchange and demand reactions in Saccharomyces cerevisiae S288C (part 2 of 4)
Subsystem of modelSCE_Inulinase (edkerk/pcSecYeastSpecies), a genome-scale metabolic model of Saccharomyces cerevisiae S288C. It holds 6716 reactions.

Boundary reactions, cytoplasm, leaves the system: r_1216_1_fwd_complex; r_1216_1_rvs_complex; r_1216_2_fwd_complex; r_1216_2_rvs_complex; r_1217_1_fwd_complex; r_1217_1_rvs_complex; r_1217_2_fwd_complex; r_1217_2_rvs_complex; r_1217_3_fwd_complex; r_1217_3_rvs_complex; r_1217_4_fwd_complex; r_1217_4_rvs_complex; r_1217_5_fwd_complex; r_1217_5_rvs_complex; r_1217_6_fwd_complex; r_1217_6_rvs_complex; r_1218_1_fwd_complex; r_1218_1_rvs_complex; r_1218_2_fwd_complex; r_1218_2_rvs_complex; r_1218_3_fwd_complex; r_1218_3_rvs_complex; r_1218_4_fwd_complex; r_1218_4_rvs_complex; r_1218_5_fwd_complex; r_1218_5_rvs_complex; r_1219_1_fwd_complex; r_1219_1_rvs_complex; r_1219_2_fwd_complex; r_1219_2_rvs_complex; r_1219_3_fwd_complex; r_1219_3_rvs_complex; r_1219_4_fwd_complex; r_1219_4_rvs_complex; r_1219_5_fwd_complex; r_1219_5_rvs_complex; r_1220_fwd_complex; r_1220_rvs_complex; r_1221_1_complex; r_1221_2_complex; r_1222_1_complex; r_1222_2_complex; r_1223_1_fwd_complex; r_1223_1_rvs_complex; r_1223_2_fwd_complex; r_1223_2_rvs_complex; r_1223_3_fwd_complex; r_1223_3_rvs_complex; r_1223_4_fwd_complex; r_1223_4_rvs_complex; r_1223_5_fwd_complex; r_1223_5_rvs_complex; r_1223_6_fwd_complex; r_1223_6_rvs_complex; r_1224_1_fwd_complex; r_1224_1_rvs_complex; r_1224_2_fwd_complex; r_1224_2_rvs_complex; r_1224_3_fwd_complex; r_1224_3_rvs_complex; r_1224_4_fwd_complex; r_1224_4_rvs_complex; r_1224_5_fwd_complex; r_1224_5_rvs_complex; r_1225_1_fwd_complex; r_1225_1_rvs_complex; r_1225_2_fwd_complex; r_1225_2_rvs_complex; r_1226_complex; r_1227_1_complex; r_1227_2_complex; r_1227_3_complex; r_1227_4_complex; r_1228_complex; r_1229_1_complex; r_1229_2_complex; r_1230_complex; r_1231_complex; r_1232_complex; r_1235_fwd_complex; r_1235_rvs_complex; r_1236_fwd_complex; r_1236_rvs_complex; r_1237_complex; r_1238_1_fwd_complex; r_1238_1_rvs_complex; r_1238_2_fwd_complex; r_1238_2_rvs_complex; r_1239_complex; r_1241_fwd_complex; r_1241_rvs_complex; r_1244_1_fwd_complex; r_1244_1_rvs_complex; r_1244_2_fwd_complex; r_1244_2_rvs_complex; r_1244_3_fwd_complex; r_1244_3_rvs_complex; r_1244_4_fwd_complex; r_1244_4_rvs_complex; r_1244_5_fwd_complex; r_1244_5_rvs_complex; r_1245_1_complex; r_1245_2_complex; r_1249_1_fwd_complex; r_1249_1_rvs_complex; r_1249_2_fwd_complex; r_1249_2_rvs_complex; r_1250_complex; r_1251_1_fwd_complex; r_1251_1_rvs_complex; r_1251_2_fwd_complex; r_1251_2_rvs_complex; r_1252_1_fwd_complex; r_1252_1_rvs_complex; r_1252_2_fwd_complex; r_1252_2_rvs_complex; r_1253_fwd_complex; r_1253_rvs_complex; r_1254_fwd_complex; r_1254_rvs_complex; r_1255_complex; r_1256_fwd_complex; r_1256_rvs_complex; r_1257_complex; r_1258_1_fwd_complex; r_1258_1_rvs_complex; r_1258_2_fwd_complex; r_1258_2_rvs_complex; r_1259_complex; r_1260_1_fwd_complex; r_1260_1_rvs_complex; r_1260_2_fwd_complex; r_1260_2_rvs_complex; r_1260_3_fwd_complex; r_1260_3_rvs_complex; r_1260_4_fwd_complex; r_1260_4_rvs_complex; r_1260_5_fwd_complex; r_1260_5_rvs_complex; r_1260_6_fwd_complex; r_1260_6_rvs_complex; r_1261_1_fwd_complex; r_1261_1_rvs_complex; r_1261_2_fwd_complex; r_1261_2_rvs_complex; r_1262_1_fwd_complex; r_1262_1_rvs_complex; r_1262_2_fwd_complex; r_1262_2_rvs_complex; r_1262_3_fwd_complex.

Boundary reactions, cytoplasm, leaves the system: r_1262_3_rvs_complex; r_1262_4_fwd_complex; r_1262_4_rvs_complex; r_1263_1_fwd_complex; r_1263_1_rvs_complex; r_1263_2_fwd_complex; r_1263_2_rvs_complex; r_1263_3_fwd_complex; r_1263_3_rvs_complex; r_1263_4_fwd_complex; r_1263_4_rvs_complex; r_1264_complex; r_1265_complex; r_1266_1_complex; r_1266_2_complex; r_1267_complex; r_1269_complex; r_1270_1_complex; r_1270_2_complex; r_1270_3_complex; r_1271_complex; r_1272_complex; r_1273_fwd_complex; r_1273_rvs_complex; r_1274_complex; r_1275_complex; r_1276_complex; r_1277_1_fwd_complex; r_1277_1_rvs_complex; r_1277_2_fwd_complex; r_1277_2_rvs_complex; r_1278_1_fwd_complex; r_1278_1_rvs_complex; r_1278_2_fwd_complex; r_1278_2_rvs_complex; r_1574_fwd_complex; r_1574_rvs_complex; r_1603_complex; r_1619_complex; r_1623_complex; r_1624_complex; r_1642_fwd_complex; r_1642_rvs_complex; r_1657_complex; r_1658_complex; r_1667_fwd_complex; r_1667_rvs_complex; r_1684_1_fwd_complex; r_1684_1_rvs_complex; r_1684_2_fwd_complex; r_1684_2_rvs_complex; r_1707_1_fwd_complex; r_1707_1_rvs_complex; r_1707_2_fwd_complex; r_1707_2_rvs_complex; r_1717_1_fwd_complex; r_1717_1_rvs_complex; r_1717_2_fwd_complex; r_1717_2_rvs_complex; r_1717_3_fwd_complex; r_1717_3_rvs_complex; r_1717_4_fwd_complex; r_1717_4_rvs_complex; r_1719_fwd_complex; r_1719_rvs_complex; r_1729_fwd_complex; r_1729_rvs_complex; r_1735_complex; r_1739_complex; r_1760_1_fwd_complex; r_1760_1_rvs_complex; r_1760_2_fwd_complex; r_1760_2_rvs_complex; r_1771_fwd_complex; r_1771_rvs_complex; r_1772_fwd_complex; r_1772_rvs_complex; r_1774_fwd_complex; r_1774_rvs_complex; r_1790_complex; r_1795_fwd_complex; r_1795_rvs_complex; r_1803_fwd_complex; r_1803_rvs_complex; r_1805_1_fwd_complex; r_1805_1_rvs_complex; r_1805_2_fwd_complex; r_1805_2_rvs_complex; r_1811_fwd_complex; r_1811_rvs_complex; r_1816_fwd_complex; r_1816_rvs_complex; r_1837_complex; r_1838_1_complex; r_1838_2_complex; r_1877_1_fwd_complex; r_1877_1_rvs_complex; r_1877_2_fwd_complex; r_1877_2_rvs_complex; r_1882_complex; r_1907_fwd_complex; r_1907_rvs_complex; r_1908_1_fwd_complex; r_1908_1_rvs_complex; r_1908_2_fwd_complex; r_1908_2_rvs_complex; r_1908_3_fwd_complex; r_1908_3_rvs_complex; r_1908_4_fwd_complex; r_1908_4_rvs_complex; r_1910_10_fwd_complex; r_1910_10_rvs_complex; r_1910_11_fwd_complex; r_1910_11_rvs_complex; r_1910_12_fwd_complex; r_1910_12_rvs_complex; r_1910_13_fwd_complex; r_1910_13_rvs_complex; r_1910_14_fwd_complex; r_1910_14_rvs_complex; r_1910_15_fwd_complex; r_1910_15_rvs_complex; r_1910_1_fwd_complex; r_1910_1_rvs_complex; r_1910_2_fwd_complex; r_1910_2_rvs_complex; r_1910_3_fwd_complex; r_1910_3_rvs_complex; r_1910_4_fwd_complex; r_1910_4_rvs_complex; r_1910_5_fwd_complex; r_1910_5_rvs_complex; r_1910_6_fwd_complex; r_1910_6_rvs_complex; r_1910_7_fwd_complex; r_1910_7_rvs_complex; r_1910_8_fwd_complex; r_1910_8_rvs_complex; r_1910_9_fwd_complex; r_1910_9_rvs_complex; r_1919_complex; r_1935_complex; r_1976_complex; r_1990_complex; r_2008_fwd_complex; r_2008_rvs_complex; r_2025_complex; r_2029_complex; r_2034_1_complex; r_2034_2_complex.

Boundary reactions, cytoplasm, leaves the system: r_2040_complex; r_2041_1_complex; r_2041_2_complex; r_2045_fwd_complex; r_2045_rvs_complex; r_2064_complex; r_2072_complex; r_2079_fwd_complex; r_2079_rvs_complex; r_2094_1_fwd_complex; r_2094_1_rvs_complex; r_2094_2_fwd_complex; r_2094_2_rvs_complex; r_2105_1_fwd_complex; r_2105_1_rvs_complex; r_2105_2_fwd_complex; r_2105_2_rvs_complex; r_2107_1_fwd_complex; r_2107_1_rvs_complex; r_2107_2_fwd_complex; r_2107_2_rvs_complex; r_2112_fwd_complex; r_2112_rvs_complex; r_2115_1_complex; r_2115_2_complex; r_2116_1_complex; r_2116_2_complex; r_2116_3_complex; r_2116_4_complex; r_2117_fwd_complex; r_2117_rvs_complex; r_2118_complex; r_2119_fwd_complex; r_2119_rvs_complex; r_2126_complex; r_2131_complex; r_2132_1_complex; r_2132_2_complex; r_2140_complex; r_2141_complex; r_2142_complex; r_2143_complex; r_2144_complex; r_2145_complex; r_2146_complex; r_2147_complex; r_2148_fwd_complex; r_2148_rvs_complex; r_2149_fwd_complex; r_2149_rvs_complex; r_2150_fwd_complex; r_2150_rvs_complex; r_2151_complex; r_2152_complex; r_2153_complex; r_2154_complex; r_2155_complex; r_2156_complex; r_2157_1_complex; r_2157_2_complex; r_2158_1_complex; r_2158_2_complex; r_2159_1_complex; r_2159_2_complex; r_2160_complex; r_2161_complex; r_2162_complex; r_2163_complex; r_2164_complex; r_2165_complex; r_2166_complex; r_2167_complex; r_2168_fwd_complex; r_2168_rvs_complex; r_2169_fwd_complex; r_2169_rvs_complex; r_2170_fwd_complex; r_2170_rvs_complex; r_2171_fwd_complex; r_2171_rvs_complex; r_2172_fwd_complex; r_2172_rvs_complex; r_2173_fwd_complex; r_2173_rvs_complex; r_2174_fwd_complex; r_2174_rvs_complex; r_2175_complex; r_2176_complex; r_2177_complex; r_2178_complex; r_2179_complex; r_2180_complex; r_2181_complex; r_2182_complex; r_2183_complex; r_2190_fwd_complex; r_2190_rvs_complex; r_2191_fwd_complex; r_2191_rvs_complex; r_2194_fwd_complex; r_2194_rvs_complex; r_2195_1_fwd_complex; r_2195_1_rvs_complex; r_2195_2_fwd_complex; r_2195_2_rvs_complex; r_2196_1_fwd_complex; r_2196_1_rvs_complex; r_2196_2_fwd_complex; r_2196_2_rvs_complex; r_2197_1_fwd_complex; r_2197_1_rvs_complex; r_2197_2_fwd_complex; r_2197_2_rvs_complex; r_2198_1_fwd_complex; r_2198_1_rvs_complex; r_2198_2_fwd_complex; r_2198_2_rvs_complex; r_2199_1_fwd_complex; r_2199_1_rvs_complex; r_2199_2_fwd_complex; r_2199_2_rvs_complex; r_2200_fwd_complex; r_2200_rvs_complex; r_2201_1_fwd_complex; r_2201_1_rvs_complex; r_2201_2_fwd_complex; r_2201_2_rvs_complex; r_2202_1_fwd_complex; r_2202_1_rvs_complex; r_2202_2_fwd_complex; r_2202_2_rvs_complex; r_2203_1_fwd_complex; r_2203_1_rvs_complex; r_2203_2_fwd_complex; r_2203_2_rvs_complex; r_2204_1_fwd_complex; r_2204_1_rvs_complex; r_2204_2_fwd_complex; r_2204_2_rvs_complex; r_2205_1_fwd_complex; r_2205_1_rvs_complex; r_2205_2_fwd_complex; r_2205_2_rvs_complex; r_2206_fwd_complex; r_2206_rvs_complex; r_2207_fwd_complex; r_2207_rvs_complex; r_2208_fwd_complex; r_2208_rvs_complex; r_2209_fwd_complex.

Boundary reactions, cytoplasm, leaves the system: r_2209_rvs_complex; r_2210_fwd_complex; r_2210_rvs_complex; r_2211_fwd_complex; r_2211_rvs_complex; r_2212_fwd_complex; r_2212_rvs_complex; r_2213_fwd_complex; r_2213_rvs_complex; r_2214_fwd_complex; r_2214_rvs_complex; r_2215_fwd_complex; r_2215_rvs_complex; r_2216_fwd_complex; r_2216_rvs_complex; r_2217_fwd_complex; r_2217_rvs_complex; r_2218_fwd_complex; r_2218_rvs_complex; r_2219_complex; r_2220_complex; r_2221_complex; r_2222_complex; r_2223_complex; r_2224_complex; r_2225_complex; r_2226_complex; r_2227_complex; r_2228_complex; r_2231_fwd_complex; r_2231_rvs_complex; r_2232_complex; r_2233_complex; r_2234_complex; r_2235_complex; r_2236_complex; r_2237_complex; r_2238_complex; r_2239_complex; r_2240_complex; r_2241_complex; r_2242_complex; r_2243_complex; r_2244_complex; r_2245_complex; r_2246_complex; r_2247_complex; r_2248_complex; r_2249_complex; r_2250_complex; r_2251_complex; r_2252_complex; r_2253_complex; r_2254_complex; r_2255_complex; r_2256_complex; r_2257_complex; r_2258_complex; r_2259_complex; r_2260_complex; r_2261_complex; r_2262_complex; r_2263_complex; r_2264_complex; r_2265_complex; r_2266_complex; r_2267_complex; r_2268_complex; r_2269_complex; r_2270_complex; r_2271_complex; r_2272_complex; r_2273_complex; r_2274_complex; r_2275_complex; r_2276_complex; r_2277_complex; r_2278_complex; r_2279_complex; r_2280_complex; r_2281_complex; r_2282_complex; r_2283_complex; r_2284_complex; r_2285_complex; r_2286_complex; r_2287_complex; r_2288_complex; r_2289_complex; r_2290_complex; r_2291_complex; r_2292_complex; r_2293_complex; r_2294_complex; r_2295_complex; r_2296_complex; r_2297_complex; r_2298_complex; r_2299_complex; r_2300_complex; r_2301_complex; r_2302_complex; r_2303_complex; r_2304_complex; r_2305_fwd_complex; r_2305_rvs_complex; r_2308_1_complex; r_2308_2_complex; r_2309_1_complex; r_2309_2_complex; r_2310_complex; r_2311_complex; r_2312_1_complex; r_2312_2_complex; r_2313_1_complex; r_2313_2_complex; r_2314_complex; r_2315_complex; r_2316_complex; r_2317_complex; r_2318_complex; r_2319_complex; r_2320_complex; r_2321_complex; r_2322_complex; r_2323_complex; r_2324_complex; r_2325_complex; r_2326_complex; r_2327_complex; r_2328_complex; r_2329_complex; r_2330_complex; r_2331_complex; r_2332_complex; r_2333_1_complex; r_2333_2_complex; r_2334_complex; r_2335_1_complex; r_2335_2_complex; r_2336_complex; r_2337_1_complex; r_2337_2_complex; r_2338_complex; r_2339_1_complex; r_2339_2_complex; r_2340_1_complex; r_2340_2_complex; r_2340_3_complex; r_2341_1_complex.

Boundary reactions, cytoplasm, leaves the system: r_2341_2_complex; r_2341_3_complex; r_2342_1_complex; r_2342_2_complex; r_2342_3_complex; r_2343_1_complex; r_2343_2_complex; r_2343_3_complex; r_2344_complex; r_2345_complex; r_2346_complex; r_2347_complex; r_2348_complex; r_2349_complex; r_2350_complex; r_2351_complex; r_2352_complex; r_2353_complex; r_2354_complex; r_2355_complex; r_2356_complex; r_2357_complex; r_2358_complex; r_2359_complex; r_2360_complex; r_2361_complex; r_2362_complex; r_2363_complex; r_2364_complex; r_2365_complex; r_2366_complex; r_2367_complex; r_2368_1_complex; r_2368_2_complex; r_2368_3_complex; r_2369_1_complex; r_2369_2_complex; r_2369_3_complex; r_2370_1_complex; r_2370_2_complex; r_2370_3_complex; r_2371_1_complex; r_2371_2_complex; r_2371_3_complex; r_2372_1_complex; r_2372_2_complex; r_2372_3_complex; r_2373_1_complex; r_2373_2_complex; r_2373_3_complex; r_2374_1_complex; r_2374_2_complex; r_2374_3_complex; r_2375_1_complex; r_2375_2_complex; r_2375_3_complex; r_2376_1_complex; r_2376_2_complex; r_2376_3_complex; r_2377_1_complex; r_2377_2_complex; r_2377_3_complex; r_2378_1_complex; r_2378_2_complex; r_2378_3_complex; r_2379_1_complex; r_2379_2_complex; r_2379_3_complex; r_2380_1_complex; r_2380_2_complex; r_2380_3_complex; r_2381_1_complex; r_2381_2_complex; r_2381_3_complex; r_2382_1_complex; r_2382_2_complex; r_2382_3_complex; r_2383_1_complex; r_2383_2_complex; r_2383_3_complex; r_2384_1_complex; r_2384_2_complex; r_2384_3_complex; r_2385_1_complex; r_2385_2_complex; r_2385_3_complex; r_2386_1_complex; r_2386_2_complex; r_2386_3_complex; r_2387_1_complex; r_2387_2_complex; r_2387_3_complex; r_2388_1_complex; r_2388_2_complex; r_2388_3_complex; r_2389_1_complex; r_2389_2_complex; r_2389_3_complex; r_2390_1_complex; r_2390_2_complex; r_2390_3_complex; r_2391_1_complex; r_2391_2_complex; r_2391_3_complex; r_2392_1_complex; r_2392_2_complex; r_2392_3_complex; r_2393_1_complex; r_2393_2_complex; r_2393_3_complex; r_2394_1_complex; r_2394_2_complex; r_2394_3_complex; r_2395_1_complex; r_2395_2_complex; r_2395_3_complex; r_2396_1_complex; r_2396_2_complex; r_2396_3_complex; r_2397_1_complex; r_2397_2_complex; r_2397_3_complex; r_2398_1_complex; r_2398_2_complex; r_2398_3_complex; r_2399_1_complex; r_2399_2_complex; r_2399_3_complex; r_2400_complex; r_2401_complex; r_2402_complex; r_2403_complex; r_2404_complex; r_2405_complex; r_2406_complex; r_2407_complex; r_2408_complex; r_2409_complex; r_2410_complex; r_2411_complex; r_2412_complex; r_2413_complex; r_2414_complex; r_2415_complex; r_2416_complex; r_2417_complex; r_2418_complex; r_2419_complex; r_2420_complex; r_2421_complex.

Boundary reactions, cytoplasm, leaves the system: r_2422_complex; r_2423_complex; r_2424_complex; r_2425_complex; r_2426_complex; r_2427_complex; r_2428_complex; r_2429_complex; r_2430_complex; r_2431_complex; r_2432_fwd_complex; r_2432_rvs_complex; r_2433_fwd_complex; r_2433_rvs_complex; r_2434_fwd_complex; r_2434_rvs_complex; r_2435_fwd_complex; r_2435_rvs_complex; r_2436_fwd_complex; r_2436_rvs_complex; r_2437_fwd_complex; r_2437_rvs_complex; r_2438_fwd_complex; r_2438_rvs_complex; r_2439_fwd_complex; r_2439_rvs_complex; r_2440_fwd_complex; r_2440_rvs_complex; r_2441_fwd_complex; r_2441_rvs_complex; r_2442_fwd_complex; r_2442_rvs_complex; r_2443_fwd_complex; r_2443_rvs_complex; r_2444_fwd_complex; r_2444_rvs_complex; r_2445_fwd_complex; r_2445_rvs_complex; r_2446_complex; r_2447_complex; r_2448_complex; r_2449_complex; r_2450_complex; r_2451_complex; r_2452_complex; r_2453_complex; r_2454_complex; r_2455_complex; r_2456_complex; r_2457_complex; r_2458_complex; r_2459_complex; r_2460_complex; r_2461_complex; r_2462_fwd_complex; r_2462_rvs_complex; r_2463_fwd_complex; r_2463_rvs_complex; r_2464_complex; r_2465_complex; r_2466_complex; r_2467_complex; r_2468_complex; r_2469_complex; r_2470_complex; r_2471_complex; r_2472_complex; r_2473_complex; r_2474_complex; r_2475_complex; r_2476_complex; r_2477_complex; r_2478_complex; r_2479_complex; r_2480_complex; r_2481_complex; r_2482_complex; r_2483_complex; r_2484_complex; r_2485_complex; r_2486_complex; r_2487_complex; r_2488_1_complex; r_2488_2_complex; r_2489_1_complex; r_2489_2_complex; r_2490_1_complex; r_2490_2_complex; r_2491_1_complex; r_2491_2_complex; r_2492_1_complex; r_2492_2_complex; r_2493_1_complex; r_2493_2_complex; r_2494_1_complex; r_2494_2_complex; r_2495_1_complex; r_2495_2_complex; r_2496_complex; r_2497_complex; r_2498_complex; r_2499_complex; r_2500_complex; r_2501_complex; r_2502_complex; r_2503_complex; r_2504_complex; r_2505_complex; r_2506_complex; r_2507_complex; r_2508_complex; r_2509_complex; r_2510_complex; r_2511_complex; r_2512_complex; r_2513_complex; r_2514_complex; r_2515_complex; r_2516_complex; r_2517_complex; r_2518_complex; r_2519_complex; r_2520_complex; r_2521_complex; r_2522_complex; r_2523_complex; r_2524_complex; r_2525_complex; r_2526_complex; r_2527_complex; r_2528_1_complex; r_2528_2_complex; r_2529_1_complex; r_2529_2_complex; r_2530_1_complex; r_2530_2_complex; r_2531_1_complex; r_2531_2_complex; r_2532_1_complex; r_2532_2_complex; r_2533_1_complex; r_2533_2_complex; r_2534_1_complex; r_2534_2_complex; r_2535_1_complex; r_2535_2_complex; r_2536_complex; r_2537_complex; r_2538_complex; r_2539_complex.

Boundary reactions, cytoplasm, leaves the system: r_2540_complex; r_2541_complex; r_2542_complex; r_2543_complex; r_2544_complex; r_2545_complex; r_2546_complex; r_2547_complex; r_2548_complex; r_2549_complex; r_2550_complex; r_2551_complex; r_2552_complex; r_2553_complex; r_2554_complex; r_2555_complex; r_2556_complex; r_2557_complex; r_2558_complex; r_2559_complex; r_2560_complex; r_2561_complex; r_2562_complex; r_2563_complex; r_2564_complex; r_2565_complex; r_2566_complex; r_2567_complex; r_2568_complex; r_2569_complex; r_2570_complex; r_2571_complex; r_2572_complex; r_2573_complex; r_2574_complex; r_2575_complex; r_2576_complex; r_2577_complex; r_2578_complex; r_2579_complex; r_2580_complex; r_2581_complex; r_2582_complex; r_2583_complex; r_2584_complex; r_2585_complex; r_2586_complex; r_2587_complex; r_2588_complex; r_2589_complex; r_2590_complex; r_2591_complex; r_2592_complex; r_2593_complex; r_2594_complex; r_2595_complex; r_2596_complex; r_2597_complex; r_2598_complex; r_2599_complex; r_2600_complex; r_2601_complex; r_2602_complex; r_2603_complex; r_2604_complex; r_2605_complex; r_2606_complex; r_2607_complex; r_2608_complex; r_2609_complex; r_2610_complex; r_2611_complex; r_2612_complex; r_2613_complex; r_2614_complex; r_2615_complex; r_2616_complex; r_2617_complex; r_2618_complex; r_2619_complex; r_2620_fwd_complex; r_2620_rvs_complex; r_2621_fwd_complex; r_2621_rvs_complex; r_2622_fwd_complex; r_2622_rvs_complex; r_2623_fwd_complex; r_2623_rvs_complex; r_2624_fwd_complex; r_2624_rvs_complex; r_2625_fwd_complex; r_2625_rvs_complex; r_2626_fwd_complex; r_2626_rvs_complex; r_2627_fwd_complex; r_2627_rvs_complex; r_2628_fwd_complex; r_2628_rvs_complex; r_2629_fwd_complex; r_2629_rvs_complex; r_2630_fwd_complex; r_2630_rvs_complex; r_2631_fwd_complex; r_2631_rvs_complex; r_2632_fwd_complex; r_2632_rvs_complex; r_2633_fwd_complex; r_2633_rvs_complex; r_2634_fwd_complex; r_2634_rvs_complex; r_2635_fwd_complex; r_2635_rvs_complex; r_2636_fwd_complex; r_2636_rvs_complex; r_2637_fwd_complex; r_2637_rvs_complex; r_2638_fwd_complex; r_2638_rvs_complex; r_2639_fwd_complex; r_2639_rvs_complex; r_2640_fwd_complex; r_2640_rvs_complex; r_2641_fwd_complex; r_2641_rvs_complex; r_2642_fwd_complex; r_2642_rvs_complex; r_2643_fwd_complex; r_2643_rvs_complex; r_2644_fwd_complex; r_2644_rvs_complex; r_2645_fwd_complex; r_2645_rvs_complex; r_2646_fwd_complex; r_2646_rvs_complex; r_2647_fwd_complex; r_2647_rvs_complex; r_2648_fwd_complex; r_2648_rvs_complex; r_2649_fwd_complex; r_2649_rvs_complex; r_2650_fwd_complex; r_2650_rvs_complex; r_2651_fwd_complex; r_2651_rvs_complex; r_2652_fwd_complex; r_2652_rvs_complex; r_2653_fwd_complex; r_2653_rvs_complex; r_2654_fwd_complex; r_2654_rvs_complex.

Boundary reactions, cytoplasm, leaves the system: r_2655_fwd_complex; r_2655_rvs_complex; r_2656_fwd_complex; r_2656_rvs_complex; r_2657_fwd_complex; r_2657_rvs_complex; r_2658_fwd_complex; r_2658_rvs_complex; r_2659_fwd_complex; r_2659_rvs_complex; r_2660_fwd_complex; r_2660_rvs_complex; r_2661_fwd_complex; r_2661_rvs_complex; r_2662_fwd_complex; r_2662_rvs_complex; r_2663_fwd_complex; r_2663_rvs_complex; r_2664_fwd_complex; r_2664_rvs_complex; r_2665_fwd_complex; r_2665_rvs_complex; r_2666_fwd_complex; r_2666_rvs_complex; r_2667_fwd_complex; r_2667_rvs_complex; r_2668_fwd_complex; r_2668_rvs_complex; r_2669_fwd_complex; r_2669_rvs_complex; r_2670_fwd_complex; r_2670_rvs_complex; r_2671_fwd_complex; r_2671_rvs_complex; r_2672_fwd_complex; r_2672_rvs_complex; r_2673_fwd_complex; r_2673_rvs_complex; r_2674_fwd_complex; r_2674_rvs_complex; r_2675_fwd_complex; r_2675_rvs_complex; r_2676_fwd_complex; r_2676_rvs_complex; r_2677_fwd_complex; r_2677_rvs_complex; r_2678_fwd_complex; r_2678_rvs_complex; r_2679_fwd_complex; r_2679_rvs_complex; r_2680_fwd_complex; r_2680_rvs_complex; r_2681_fwd_complex; r_2681_rvs_complex; r_2682_fwd_complex; r_2682_rvs_complex; r_2683_fwd_complex; r_2683_rvs_complex; r_2684_fwd_complex; r_2684_rvs_complex; r_2685_fwd_complex; r_2685_rvs_complex; r_2686_fwd_complex; r_2686_rvs_complex; r_2687_fwd_complex; r_2687_rvs_complex; r_2688_fwd_complex; r_2688_rvs_complex; r_2689_fwd_complex; r_2689_rvs_complex; r_2690_fwd_complex; r_2690_rvs_complex; r_2691_fwd_complex; r_2691_rvs_complex; r_2692_fwd_complex; r_2692_rvs_complex; r_2693_fwd_complex; r_2693_rvs_complex; r_2694_fwd_complex; r_2694_rvs_complex; r_2695_fwd_complex; r_2695_rvs_complex; r_2696_fwd_complex; r_2696_rvs_complex; r_2697_fwd_complex; r_2697_rvs_complex; r_2698_fwd_complex; r_2698_rvs_complex; r_2699_fwd_complex; r_2699_rvs_complex; r_2700_fwd_complex; r_2700_rvs_complex; r_2701_fwd_complex; r_2701_rvs_complex; r_2702_fwd_complex; r_2702_rvs_complex; r_2703_fwd_complex; r_2703_rvs_complex; r_2704_fwd_complex; r_2704_rvs_complex; r_2705_fwd_complex; r_2705_rvs_complex; r_2706_fwd_complex; r_2706_rvs_complex; r_2707_fwd_complex; r_2707_rvs_complex; r_2708_fwd_complex; r_2708_rvs_complex; r_2709_fwd_complex; r_2709_rvs_complex; r_2710_fwd_complex; r_2710_rvs_complex; r_2711_fwd_complex; r_2711_rvs_complex; r_2712_fwd_complex; r_2712_rvs_complex; r_2713_fwd_complex; r_2713_rvs_complex; r_2714_fwd_complex; r_2714_rvs_complex; r_2715_fwd_complex; r_2715_rvs_complex; r_2716_fwd_complex; r_2716_rvs_complex; r_2717_fwd_complex; r_2717_rvs_complex; r_2718_fwd_complex; r_2718_rvs_complex; r_2719_fwd_complex; r_2719_rvs_complex; r_2720_fwd_complex; r_2720_rvs_complex; r_2721_fwd_complex; r_2721_rvs_complex; r_2722_fwd_complex; r_2722_rvs_complex; r_2723_fwd_complex; r_2723_rvs_complex; r_2724_fwd_complex; r_2724_rvs_complex; r_2725_fwd_complex; r_2725_rvs_complex; r_2726_fwd_complex; r_2726_rvs_complex; r_2727_fwd_complex; r_2727_rvs_complex; r_2728_fwd_complex; r_2728_rvs_complex; r_2729_fwd_complex; r_2729_rvs_complex.

Boundary reactions, cytoplasm, leaves the system: r_2730_fwd_complex; r_2730_rvs_complex; r_2731_fwd_complex; r_2731_rvs_complex; r_2732_fwd_complex; r_2732_rvs_complex; r_2733_fwd_complex; r_2733_rvs_complex; r_2734_fwd_complex; r_2734_rvs_complex; r_2735_fwd_complex; r_2735_rvs_complex; r_2736_fwd_complex; r_2736_rvs_complex; r_2737_fwd_complex; r_2737_rvs_complex; r_2738_fwd_complex; r_2738_rvs_complex; r_2739_fwd_complex; r_2739_rvs_complex; r_2740_fwd_complex; r_2740_rvs_complex; r_2741_fwd_complex; r_2741_rvs_complex; r_2742_fwd_complex; r_2742_rvs_complex; r_2743_fwd_complex; r_2743_rvs_complex; r_2744_fwd_complex; r_2744_rvs_complex; r_2745_fwd_complex; r_2745_rvs_complex; r_2746_fwd_complex; r_2746_rvs_complex; r_2747_fwd_complex; r_2747_rvs_complex; r_2748_fwd_complex; r_2748_rvs_complex; r_2749_fwd_complex; r_2749_rvs_complex; r_2750_fwd_complex; r_2750_rvs_complex; r_2751_fwd_complex; r_2751_rvs_complex; r_2752_fwd_complex; r_2752_rvs_complex; r_2753_fwd_complex; r_2753_rvs_complex; r_2754_fwd_complex; r_2754_rvs_complex; r_2755_fwd_complex; r_2755_rvs_complex; r_2756_fwd_complex; r_2756_rvs_complex; r_2757_fwd_complex; r_2757_rvs_complex; r_2758_fwd_complex; r_2758_rvs_complex; r_2759_fwd_complex; r_2759_rvs_complex; r_2760_fwd_complex; r_2760_rvs_complex; r_2761_fwd_complex; r_2761_rvs_complex; r_2762_fwd_complex; r_2762_rvs_complex; r_2763_fwd_complex; r_2763_rvs_complex; r_2764_fwd_complex; r_2764_rvs_complex; r_2765_fwd_complex; r_2765_rvs_complex; r_2766_fwd_complex; r_2766_rvs_complex; r_2767_fwd_complex; r_2767_rvs_complex; r_2768_fwd_complex; r_2768_rvs_complex; r_2769_fwd_complex; r_2769_rvs_complex; r_2770_fwd_complex; r_2770_rvs_complex; r_2771_fwd_complex; r_2771_rvs_complex; r_2772_fwd_complex; r_2772_rvs_complex; r_2773_fwd_complex; r_2773_rvs_complex; r_2774_fwd_complex; r_2774_rvs_complex; r_2775_fwd_complex; r_2775_rvs_complex; r_2776_fwd_complex; r_2776_rvs_complex; r_2777_fwd_complex; r_2777_rvs_complex; r_2778_fwd_complex; r_2778_rvs_complex; r_2779_fwd_complex; r_2779_rvs_complex; r_2780_fwd_complex; r_2780_rvs_complex; r_2781_fwd_complex; r_2781_rvs_complex; r_2782_fwd_complex; r_2782_rvs_complex; r_2783_fwd_complex; r_2783_rvs_complex; r_2784_fwd_complex; r_2784_rvs_complex; r_2785_fwd_complex; r_2785_rvs_complex; r_2786_fwd_complex; r_2786_rvs_complex; r_2787_fwd_complex; r_2787_rvs_complex; r_2788_fwd_complex; r_2788_rvs_complex; r_2789_fwd_complex; r_2789_rvs_complex; r_2790_fwd_complex; r_2790_rvs_complex; r_2791_fwd_complex; r_2791_rvs_complex; r_2792_fwd_complex; r_2792_rvs_complex; r_2793_fwd_complex; r_2793_rvs_complex; r_2794_fwd_complex; r_2794_rvs_complex; r_2795_fwd_complex; r_2795_rvs_complex; r_2796_fwd_complex; r_2796_rvs_complex; r_2797_fwd_complex; r_2797_rvs_complex; r_2798_fwd_complex; r_2798_rvs_complex; r_2799_fwd_complex; r_2799_rvs_complex; r_2800_fwd_complex; r_2800_rvs_complex; r_2801_fwd_complex; r_2801_rvs_complex; r_2802_fwd_complex; r_2802_rvs_complex; r_2803_fwd_complex; r_2803_rvs_complex; r_2804_fwd_complex; r_2804_rvs_complex.

Boundary reactions, cytoplasm, leaves the system: r_2805_fwd_complex; r_2805_rvs_complex; r_2806_fwd_complex; r_2806_rvs_complex; r_2807_fwd_complex; r_2807_rvs_complex; r_2808_fwd_complex; r_2808_rvs_complex; r_2809_fwd_complex; r_2809_rvs_complex; r_2810_fwd_complex; r_2810_rvs_complex; r_2811_fwd_complex; r_2811_rvs_complex; r_2820_1_complex; r_2820_2_complex; r_2821_1_complex; r_2821_2_complex; r_2822_1_complex; r_2822_2_complex; r_2823_1_complex; r_2823_2_complex; r_2824_1_complex; r_2824_2_complex; r_2825_1_complex; r_2825_2_complex; r_2826_1_complex; r_2826_2_complex; r_2827_1_complex; r_2827_2_complex; r_2828_complex; r_2829_complex; r_2830_complex; r_2831_complex; r_2832_complex; r_2833_complex; r_2834_complex; r_2835_complex; r_2836_complex; r_2837_complex; r_2838_complex; r_2839_complex; r_2840_complex; r_2841_complex; r_2842_complex; r_2843_complex; r_2844_complex; r_2845_complex; r_2846_complex; r_2847_complex; r_2848_complex; r_2849_complex; r_2850_complex; r_2851_complex; r_2852_complex; r_2853_complex; r_2854_complex; r_2855_complex; r_2856_complex; r_2857_complex; r_2858_complex; r_2859_complex; r_2860_complex; r_2861_complex; r_2862_complex; r_2863_complex; r_2864_complex; r_2865_complex; r_2866_complex; r_2867_complex; r_2868_complex; r_2869_complex; r_2870_complex; r_2871_complex; r_2872_complex; r_2873_complex; r_2874_complex; r_2875_complex; r_2876_complex; r_2877_complex; r_2878_complex; r_2879_complex; r_2880_complex; r_2881_complex; r_2882_complex; r_2883_complex; r_2884_fwd_complex; r_2884_rvs_complex; r_2885_fwd_complex; r_2885_rvs_complex; r_2886_fwd_complex; r_2886_rvs_complex; r_2887_fwd_complex; r_2887_rvs_complex; r_2888_fwd_complex; r_2888_rvs_complex; r_2889_fwd_complex; r_2889_rvs_complex; r_2890_fwd_complex; r_2890_rvs_complex; r_2891_fwd_complex; r_2891_rvs_complex; r_2892_fwd_complex; r_2892_rvs_complex; r_2893_fwd_complex; r_2893_rvs_complex; r_2894_fwd_complex; r_2894_rvs_complex; r_2895_fwd_complex; r_2895_rvs_complex; r_2896_fwd_complex; r_2896_rvs_complex; r_2897_fwd_complex; r_2897_rvs_complex; r_2898_fwd_complex; r_2898_rvs_complex; r_2899_fwd_complex; r_2899_rvs_complex; r_2900_fwd_complex; r_2900_rvs_complex; r_2901_fwd_complex; r_2901_rvs_complex; r_2902_fwd_complex; r_2902_rvs_complex; r_2903_fwd_complex; r_2903_rvs_complex; r_2904_fwd_complex; r_2904_rvs_complex; r_2905_fwd_complex; r_2905_rvs_complex; r_2906_fwd_complex; r_2906_rvs_complex; r_2907_fwd_complex; r_2907_rvs_complex; r_2908_fwd_complex; r_2908_rvs_complex; r_2909_fwd_complex; r_2909_rvs_complex; r_2910_fwd_complex; r_2910_rvs_complex; r_2911_fwd_complex; r_2911_rvs_complex; r_2912_fwd_complex; r_2912_rvs_complex; r_2913_fwd_complex; r_2913_rvs_complex; r_2914_fwd_complex; r_2914_rvs_complex; r_2915_fwd_complex; r_2915_rvs_complex.

Boundary reactions, cytoplasm, leaves the system: r_2916_fwd_complex; r_2916_rvs_complex; r_2917_fwd_complex; r_2917_rvs_complex; r_2918_fwd_complex; r_2918_rvs_complex; r_2919_fwd_complex; r_2919_rvs_complex; r_2920_fwd_complex; r_2920_rvs_complex; r_2921_fwd_complex; r_2921_rvs_complex; r_2922_fwd_complex; r_2922_rvs_complex; r_2923_fwd_complex; r_2923_rvs_complex; r_2924_fwd_complex; r_2924_rvs_complex; r_2925_fwd_complex; r_2925_rvs_complex; r_2926_fwd_complex; r_2926_rvs_complex; r_2927_fwd_complex; r_2927_rvs_complex; r_2928_fwd_complex; r_2928_rvs_complex; r_2929_fwd_complex; r_2929_rvs_complex; r_2930_fwd_complex; r_2930_rvs_complex; r_2931_fwd_complex; r_2931_rvs_complex; r_2932_fwd_complex; r_2932_rvs_complex; r_2933_fwd_complex; r_2933_rvs_complex; r_2934_fwd_complex; r_2934_rvs_complex; r_2935_fwd_complex; r_2935_rvs_complex; r_2936_fwd_complex; r_2936_rvs_complex; r_2937_fwd_complex; r_2937_rvs_complex; r_2938_fwd_complex; r_2938_rvs_complex; r_2939_fwd_complex; r_2939_rvs_complex; r_2940_fwd_complex; r_2940_rvs_complex; r_2941_fwd_complex; r_2941_rvs_complex; r_2942_fwd_complex; r_2942_rvs_complex; r_2943_fwd_complex; r_2943_rvs_complex; r_2944_fwd_complex; r_2944_rvs_complex; r_2945_fwd_complex; r_2945_rvs_complex; r_2946_fwd_complex; r_2946_rvs_complex; r_2947_fwd_complex; r_2947_rvs_complex; r_2948_fwd_complex; r_2948_rvs_complex; r_2949_fwd_complex; r_2949_rvs_complex; r_2950_fwd_complex; r_2950_rvs_complex; r_2951_fwd_complex; r_2951_rvs_complex; r_2952_fwd_complex; r_2952_rvs_complex; r_2953_fwd_complex; r_2953_rvs_complex; r_2954_fwd_complex; r_2954_rvs_complex; r_2955_fwd_complex; r_2955_rvs_complex; r_2956_fwd_complex; r_2956_rvs_complex; r_2957_fwd_complex; r_2957_rvs_complex; r_2958_fwd_complex; r_2958_rvs_complex; r_2959_fwd_complex; r_2959_rvs_complex; r_2960_fwd_complex; r_2960_rvs_complex; r_2961_fwd_complex; r_2961_rvs_complex; r_2962_fwd_complex; r_2962_rvs_complex; r_2963_fwd_complex; r_2963_rvs_complex; r_2964_fwd_complex; r_2964_rvs_complex; r_2965_fwd_complex; r_2965_rvs_complex; r_2966_fwd_complex; r_2966_rvs_complex; r_2967_fwd_complex; r_2967_rvs_complex; r_2968_fwd_complex; r_2968_rvs_complex; r_2969_fwd_complex; r_2969_rvs_complex; r_2970_fwd_complex; r_2970_rvs_complex; r_2971_fwd_complex; r_2971_rvs_complex; r_2972_fwd_complex; r_2972_rvs_complex; r_2973_fwd_complex; r_2973_rvs_complex; r_2974_fwd_complex; r_2974_rvs_complex; r_2975_fwd_complex; r_2975_rvs_complex; r_2976_fwd_complex; r_2976_rvs_complex; r_2977_fwd_complex; r_2977_rvs_complex; r_2978_fwd_complex; r_2978_rvs_complex; r_2979_fwd_complex; r_2979_rvs_complex; r_2980_fwd_complex; r_2980_rvs_complex; r_2981_fwd_complex; r_2981_rvs_complex; r_2982_fwd_complex; r_2982_rvs_complex; r_2983_fwd_complex; r_2983_rvs_complex; r_2984_fwd_complex; r_2984_rvs_complex; r_2985_fwd_complex; r_2985_rvs_complex; r_2986_fwd_complex; r_2986_rvs_complex; r_2987_fwd_complex; r_2987_rvs_complex; r_2988_fwd_complex; r_2988_rvs_complex; r_2989_fwd_complex; r_2989_rvs_complex; r_2990_fwd_complex; r_2990_rvs_complex.

Boundary reactions, cytoplasm, leaves the system: r_2991_fwd_complex; r_2991_rvs_complex; r_2992_fwd_complex; r_2992_rvs_complex; r_2993_fwd_complex; r_2993_rvs_complex; r_2994_fwd_complex; r_2994_rvs_complex; r_2995_fwd_complex; r_2995_rvs_complex; r_2996_fwd_complex; r_2996_rvs_complex; r_2997_fwd_complex; r_2997_rvs_complex; r_2998_fwd_complex; r_2998_rvs_complex; r_2999_fwd_complex; r_2999_rvs_complex; r_3000_fwd_complex; r_3000_rvs_complex; r_3001_fwd_complex; r_3001_rvs_complex; r_3002_fwd_complex; r_3002_rvs_complex; r_3003_fwd_complex; r_3003_rvs_complex; r_3004_fwd_complex; r_3004_rvs_complex; r_3005_fwd_complex; r_3005_rvs_complex; r_3006_fwd_complex; r_3006_rvs_complex; r_3007_fwd_complex; r_3007_rvs_complex; r_3008_fwd_complex; r_3008_rvs_complex; r_3009_fwd_complex; r_3009_rvs_complex; r_3010_fwd_complex; r_3010_rvs_complex; r_3011_fwd_complex; r_3011_rvs_complex; r_3022_complex; r_3023_complex; r_3024_complex; r_3025_complex; r_3026_complex; r_3027_complex; r_3028_complex; r_3029_complex; r_3030_complex; r_3031_complex; r_3032_complex; r_3033_complex; r_3034_complex; r_3035_complex; r_3036_complex; r_3037_complex; r_3038_complex; r_3039_complex; r_3040_complex; r_3041_complex; r_3042_complex; r_3043_complex; r_3044_complex; r_3045_complex; r_3046_1_complex; r_3046_2_complex; r_3047_1_complex; r_3047_2_complex; r_3048_1_complex; r_3048_2_complex; r_3049_1_complex; r_3049_2_complex; r_3050_1_complex; r_3050_2_complex; r_3051_1_complex; r_3051_2_complex; r_3052_1_complex; r_3052_2_complex; r_3053_1_complex; r_3053_2_complex; r_3054_1_complex; r_3054_2_complex; r_3055_1_complex; r_3055_2_complex; r_3056_1_complex; r_3056_2_complex; r_3057_1_complex; r_3057_2_complex; r_3058_1_complex; r_3058_2_complex; r_3059_1_complex; r_3059_2_complex; r_3060_1_complex; r_3060_2_complex; r_3061_1_complex; r_3061_2_complex; r_3062_1_complex; r_3062_2_complex; r_3063_1_complex; r_3063_2_complex; r_3064_1_complex; r_3064_2_complex; r_3065_1_complex; r_3065_2_complex; r_3066_1_complex; r_3066_2_complex; r_3067_1_complex; r_3067_2_complex; r_3068_1_complex; r_3068_2_complex; r_3069_1_complex; r_3069_2_complex; r_3070_complex; r_3071_complex; r_3072_complex; r_3073_complex; r_3074_complex; r_3075_complex; r_3076_complex; r_3077_complex; r_3078_complex; r_3079_complex; r_3080_complex; r_3081_complex; r_3082_complex; r_3083_complex; r_3084_complex; r_3085_complex; r_3086_complex; r_3087_complex; r_3088_complex; r_3089_complex; r_3090_complex; r_3091_complex; r_3092_complex; r_3093_complex; r_3094_complex; r_3095_complex; r_3096_complex; r_3097_complex; r_3098_complex; r_3099_complex; r_3100_complex; r_3101_complex; r_3102_complex; r_3103_complex; r_3104_complex; r_3105_complex.